AGORA2 Bacillus mycoides VDM019, a genome-scale metabolic model of Bacillus mycoides VDM019: subsystems with one or two reactions

D-Arginine and D-ornithine metabolism
1. D-Arginine:2-oxoglutarate aminotransferase
   2-Oxocarboxylate + D-arginine <=> 5-Guanidino-2-oxopentanoate + D-Amino acid + H+  (cytosol)
   Genes: WP_002184645.1 or WP_002127212.1
2. D-Ornithine:2-oxoglutarate aminotransferase
   2-Oxocarboxylate + D-ornithinium(1+) <=> 5-amino-2-oxopentanoic acid + D-Amino acid + H+  (cytosol)
   Genes: WP_002184645.1 or WP_002127212.1

Toluene degradation
1. (3S)-3-Hydroxyacyl-CoA:NAD+ oxidoreductase
   (Hydroxymethylphenyl)succinyl-CoA + NAD+ <=> Benzoylsuccinyl-CoA + H+ + NADH  (cytosol)
   Genes: WP_002184714.1 or IKK_RS26070
2. 4-Carboxymethyl-4-methylbut-2-en-1,4-olide methylmutase
   4-Methylmuconolactone <=> 3-Methylmuconolactone  (cytosol)
   Genes: WP_002010008.1

Carbon fixation pathways in prokaryotes
1. 3-Hydroxypropionyl-CoA hydro-lyase
   3-hydroxypropanoyl-CoA(4-) <=> H2O + acryloyl-CoA(4-)  (cytosol)
   Genes: WP_002088868.1 or WP_002010905.1 or WP_002129189.1 or IKK_RS21190 or WP_002015489.1 or WP_002012316.1
2. 3-Hydroxypropionyl-CoA Synthatase
   3-hydroxypropanoyl-CoA(4-) + ADP + phosphate <=> 3-hydroxypropionate + ATP + CoA  (cytosol)
   Genes: IKK_RS10185 or WP_002065275.1

Glycine, serine and threonine metabolism
1. 2-Aminobut-2-enoate aminohydrolase (spontaneous)
   2-Aminobut-2-enoate + H2O <=> 2-Oxobutanoate + Ammonium  (cytosol)
   Genes: WP_003190388.1

Tropane, piperidine and pyridine alkaloid biosynthesis
1. acetyl-CoA:pseudotropine O-acetyltransferase
   Acetyl-CoA + Pseudotropine <=> Acetylpseudotropine + CoA  (cytosol)
   Genes: IKK_RS19525 or WP_002184992.1
2. acyl-CoA:pseudotropine O-acyltransferase
   Acyl coenzyme A + Pseudotropine <=> CoA + H+ + O-Acylpseudotropine  (cytosol)
   Genes: WP_002184992.1 or IKK_RS19525

Phosphonate and phosphinate metabolism
1. 2 aminoethylphosphonate pyruvate transaminase, EC 2.6.1.37
   (2-Aminoethyl)phosphonate + Pyruvate => L-alanine + Phosphonoacetaldehyde  (cytosol)
   Genes: IKK_RS05915

Indole alkaloid biosynthesis
1. 17-O-acetylnorajmaline:NADP+ oxidoreductase
   17-O-Acetylnorajmaline + NADP+ <=> 1,2-Dihydrovomilenine + 2 H+ + NADPH  (cytosol)
   Genes: WP_002186321.1 or WP_002193042.1

Atrazine degradation
1. biuret amidohydrolase
   Biuret + H2O <=> Allophanate + Ammonium  (cytosol)
   Genes: WP_002014496.1 or IKK_RS18560 or WP_002014846.1 or IKK_RS18020
2. Biuret amidohydrolase
   Biuret + H2O + H+ <=> CO2 + Ammonium + Urea  (cytosol)
   Genes: WP_002014496.1 or IKK_RS18560 or WP_002014846.1 or IKK_RS18020

C5-branched dibasic acid metabolism
1. (3S)-citryl-CoA oxaloacetate-lyase (acetyl-CoA-forming)
   (3S)-Citryl-CoA <=> Acetyl-CoA + H+ + Oxaloacetate  (cytosol)
   Genes: IKK_RS23150

Oxidative phosphorylation
1. Cytochrome Cbb3 oxidase (Ubiquinol), EC 1.10.3.10
   4 H+ [cytosol] + 0.5 O2 [cytosol] + Ubiquinol-8 [cytosol] => H2O [cytosol] + 4 H+ [extracellular space] + Ubiquinone-8 [cytosol]
   Genes: 1053246.3.3828_8.peg or 1053246.3.3829_7.peg or 1053246.3.3830_6.peg or 1053246.3.3831_5.peg
2. Inorganic Diphosphatase, EC 3.6.1.1
   H2O + Diphosphate => H+ + 2 phosphate  (cytosol)
   Genes: WP_002032629.1 or IKK_RS12625

Nicotine degradation
1. 2,3-Dimethylmalate pyruvate-lyase
   2,3-Dimethylmalate <=> Propionate + Pyruvate  (cytosol)
   Genes: WP_002089233.1

tRNA Charging
1. glutamyl-tRNA reductase, EC 1.2.1.70
   L-Glutamyl-tRNA(Glu) + H+ + NADPH => L-Glutamate 1-semialdehyde + NADP+ + tRNA (Glu)  (cytosol)
   Genes: IKK_RS20985 or WP_002184908.1
2. Glutamyl-tRNA synthetase, EC 6.1.1.17
   ATP + L-glutamate + tRNA (Glu) => AMP + L-Glutamyl-tRNA(Glu) + Diphosphate  (cytosol)
   Genes: IKK_RS00055

Glycosphingolipid metabolism
1. Beta-Galactosidase, EC 3.2.1.23
   gibberellin A1(1-) + H2O => GA2 + D-Galactose  (cytosol)
   Genes: IKK_RS01025

Arachidonic acid metabolism
1. Glutathione Peroxidase, EC 1.11.1.9
   5(S)-HPETE(1-) + 2 Reduced glutathione => 5(S)-HETE + Oxidized glutathione + H2O  (cytosol)
   Genes: WP_002065095.1

Ubiquinone synthesis
1. S-Adenosyl-L-Methionine:Protein-C-Terminal-S-Farnesyl-L-Cysteine O-Methyltransferase, EC 2.1.1.100
   Protein C-Terminal S-Farnesyl-L-Cysteine + S-Adenosyl-L-methionine => Protein C-Terminal S-Farnesyl-L-Cysteine Methyl Ester + S-Adenosyl-L-homocysteine + H+  (cytosol)
   Genes: WP_016126934.1

Biosynthesis of siderophore group nonribosomal peptides
1. isochorismatase, EC 3.3.2.1
   H2O + Isochorismate => 2,3-Dihydro-2,3-dihydroxybenzoate + Pyruvate  (cytosol)
   Genes: IKK_RS13300 or WP_002186259.1 or WP_002012770.1 or WP_002124889.1 or WP_033707919.1 or WP_002186343.1 or IKK_RS13295 or IKK_RS25735 or IKK_RS01135 or IKK_RS07235 or WP_016127161.1
2. Isochorismate pyruvate-lyase (salicylate-forming), EC 4.1.99.-
   Isochorismate => Pyruvate + Salicylic acid, o-Hydroxybenzoic acid  (cytosol)
   Genes: IKK_RS19735 or WP_002184985.1

Taurine and hypotaurine metabolism
1. 3-Sulfoalanine Carboxy-Lyase, EC 4.1.1.15, 4.1.1.29
   L-cysteate(1-) + H+ => CO2 + Taurine  (cytosol)
   Genes: IKK_RS18495 or WP_002128878.1 or WP_016127594.1
2. L-arginine:taurine amidinotransferase
   L-arginine + Taurine <=> Ornithine + Taurocyamine  (cytosol)
   Genes: IKK_RS02675 or IKK_RS15435

Histone phosphorylation
1. [Protein]-L-serine epimerase
   Protein serine <=> [Protein]-D-serine  (cytosol)
   Genes: WP_002129284.1 or IKK_RS21065
2. ATP:protein-L-histidine N(pi)-phosphotransferase
   ATP + Protein histidine => ADP + H+ + Protein N-pros-phosphohistidine  (cytosol)
   Genes: IKK_RS21740 or WP_002129402.1

Limonene and pinene degradation
1. cis-2-Methyl-5-isopropylhexa-2,5-dienal dehydrogenase
   cis-2-Methyl-5-isopropylhexa-2,5-dienal + H2O + NAD+ <=> cis-2-Methyl-5-isopropylhexa-2,5-dienoic acid + 2 H+ + NADH  (cytosol)
   Genes: WP_002014577.1 or IKK_RS17415 or WP_016126917.1 or IKK_RS10565
2. trans-2-Methyl-5-isopropylhexa-2,5-dienal dehydrogenase
   H2O + NAD+ + trans-2-Methyl-5-isopropylhexa-2,5-dienal <=> 2 H+ + NADH + trans-2-Methyl-5-isopropylhexa-2,5-dienoic acid  (cytosol)
   Genes: IKK_RS17415 or WP_002014577.1 or WP_016126917.1 or IKK_RS10565

Primary amine metabolism
1. N-Methyl-2-oxoglutaramate methylamidohydrolase
   H2O + N-Methyl-2-oxoglutaramate <=> 2-Oxoglutarate + methylammonium  (cytosol)
   Genes: WP_016127085.1 or WP_003188520.1 or WP_016126804.1 or WP_002125569.1

Naphthalene degradation
1. Spore photoproduct lyase (EC 4.1.99.-)
   2-Methylnaphthalene + Fumarate => Naphthyl-2-methyl-succinic acid  (cytosol)
   Genes: IKK_RS19735 or WP_002184985.1
2. Acetyl-CoA:acetoacetyl-CoA transferase, alpha subunit (EC 2.8.3.8), EC 2.8.3.-
   Naphthyl-2-methyl-succinic acid + Succinyl-CoA <=> Naphthyl-2-methyl-succinyl-CoA + Succinate  (cytosol)
   Genes: IKK_RS09965 and IKK_RS09970

Cyanoamino acid metabolism
1. (Z)-phenylacetaldehyde-oxime hydro-lyase
   (Z)-Phenylacetaldehyde oxime <=> Benzyl cyanide + H2O  (cytosol)
   Genes: WP_016126474.1 or WP_016126812.1 or IKK_RS09170 or IKK_RS04225 or WP_016126666.1 or IKK_RS00810

Aminophosphonate metabolism
1. phosphonoacetaldehyde hydrolase, EC 3.11.1.1
   H2O + Phosphonoacetaldehyde => Acetaldehyde + phosphate  (cytosol)
   Genes: WP_002186358.1 or IKK_RS05910

Bile acid synthesis
1. Palmitoyl Coenzyme A Hydrolase
   choloyl-CoA(4-) + H2O => Cholate + CoA + H+  (cytosol)
   Genes: IKK_RS10185 or WP_002065275.1
2. Alcohol Dehydrogenase Bile Acid Biosynthesis
   NAD+ + 5beta-cholestane-3alpha,7alpha,26-triol <=> H+ + NADH + 3alpha,7alpha-dihydroxy-5beta-cholestan-26-al  (cytosol)
   Genes: IKK_RS09850 or WP_002127186.1 or WP_016126594.1 or WP_002165322.1 or WP_002127633.1 or IKK_RS11970 or IKK_RS28940 or IKK_RS20520 or WP_002185144.1

Lipoate metabolism
1. RE1944, EC 2.3.1.65
   ATP + Lipoate <=> lipoyl-AMP(1-) + Diphosphate  (cytosol)
   Genes: IKK_RS04725

Carbon fixation in photosynthetic organisms
1. Sedoheptulose 1,7-bisphosphate 1-phosphohydrolase
   H2O + Sedoheptulose 1,7-bisphosphate => phosphate + Sedoheptulose 7-phosphate  (cytosol)
   Genes: WP_002186323.1

Others
1. triphosphoribosyl-dephospho-CoA synthase
   ATP + Dephospho-CoA + H+ <=> Adenine + 2-(5-triphosphoribosyl)-3-dephospho-CoA  (cytosol)
   Genes: IKK_RS24375 or WP_002034907.1 or IKK_RS18145
2. Peptide-methionine thioredoxin-disulfide S-oxidoreductase
   H2O + Peptide-L-methionine + Oxidized thioredoxin <=> Peptide-L-methionine (R)-S-oxide + Reduced thioredoxin  (cytosol)
   Genes: IKK_RS23785